Steroid biosynthesis in Lactiplantibacillus plantarum
Subsystem of Lactobacillus plantarum strain RI-511 (Tjmoutinho/Lactobacillus), a genome-scale metabolic model of Lactiplantibacillus plantarum. It holds 4 reactions and 1 gene.
The model file names no subsystems; reactions are grouped by the subsystem or pathway that their identifiers have in BiGG, VMH, KEGG or MetaCyc, so a group may be only a fragment of its pathway.

1. rxn07312, EC 2.1.1.41
   S-Adenosyl-L-methionine + Cycloartenol <-> S-Adenosyl-homocysteine + H+ + 24-Methylenecycloartanol  (cytosol)
   Genes: 1590_._374_._peg_._2391

2. S-Adenosyl-L-methionine:zymosterol C-methyltransferase, EC 2.1.1.41
   S-Adenosyl-L-methionine + Zymosterol <-> S-Adenosyl-homocysteine + H+ + Fecosterol  (cytosol)
   Genes: 1590_._374_._peg_._2391

3. (S)-2,3-Epoxysqualene mutase (cyclizing, lanosterol-forming), EC 5.4.99.7
   Lanosterol -> Squalene 2,3-oxide  (cytosol)

4. squalene,NADPH:oxygen oxidoreductase (2,3-epoxidizing), EC 1.14.13.132, 1.14.99.7
   H2O + NADP + Squalene 2,3-oxide -> NADPH + O2 + H+ + Supraene  (cytosol)